AGORA2 Escherichia coli EC4196: Glycolysis/gluconeogenesis
Organism: Escherichia coli EC4196
38 reactions and 62 genes.

reaction | equation | compartment | EC | gene rule | PMID
6-phospho-beta-glucosidase | H2O + Salicin 6-phosphate => 2-(Hydroxymethyl)phenol + D-Glucose 6-phosphate | cytosol | 3.2.1.86 | ECEC4196_RS08025 or WP_001301828.1 or WP_000078749.1 or WP_000110348.1 | -
alpha-D-Glucose 6-phosphate ketol-isomerase | D-Glucose 6-phosphate <=> beta-D-glucose 6-phosphate | cytosol | 5.3.1.9 | WP_000789986.1 or ECEC4196_RS02270 | -
beta-D-Glucose 6-phosphate ketol-isomerase | beta-D-glucose 6-phosphate <=> D-Fructose 6-phosphate | cytosol | 5.3.1.9 | ECEC4196_RS02270 or WP_000789986.1 | -
Phosphofructokinase | ATP + D-Fructose 6-phosphate => ADP + D-Fructose 1,6-bisphosphate + H+ | cytosol | 2.7.1.11 | 1005524.3.2067_23.peg or 1005524.3.4675_22.peg | -
Fructose-Bisphosphate Aldolase | D-Fructose 1,6-bisphosphate <=> Dihydroxyacetone phosphate + Glyceraldehyde 3-phosphate | cytosol | 4.1.2.13 | 1005524.3.2598_4.peg or 1005524.3.3602_5.peg or 1005524.3.4178_5.peg | -
Triose-Phosphate Isomerase | Dihydroxyacetone phosphate <=> Glyceraldehyde 3-phosphate | cytosol | 5.3.1.1 | 1005524.3.4678_45.peg | -
Glyceraldehyde-3-Phosphate Dehydrogenase | Glyceraldehyde 3-phosphate + NAD+ + phosphate <=> 3-Phospho-D-glyceroyl phosphate + H+ + NADH | cytosol | 1.2.1.12, 1.2.1.59 | - | -
Acylphosphatase | 3-Phospho-D-glyceroyl phosphate + H2O => 3-Phospho-D-glycerate + H+ + phosphate | cytosol | 3.6.1.7 | ECEC4196_RS20750 | -
Phosphoglycerate Kinase | 3-Phospho-D-glycerate + ATP <=> 3-Phospho-D-glyceroyl phosphate + ADP | cytosol | 2.7.2.3 | 1005524.3.3603_30.peg | -
Diphosphoglyceromutase | 3-Phospho-D-glyceroyl phosphate <=> 2,3-bisphosphonato-D-glycerate(5-) + H+ | cytosol | 5.4.2.4 | ECEC4196_RS13000 | -
Phosphoglycerate Mutase | D-Glycerate 2-phosphate <=> 3-Phospho-D-glycerate | cytosol | 5.4.2.1, 5.4.2.11, 5.4.2.12 | 1005524.3.4329_34.peg or 1005524.3.5167_33.peg or 1005524.3.774_33.peg | -
Fructose-Bisphosphatase | D-Fructose 1,6-bisphosphate + H2O => D-Fructose 6-phosphate + phosphate | cytosol | 3.1.3.11 | 1005524.3.3612_10.peg or 1005524.3.4684_10.peg or 1005524.3.5014_8.peg | -
Glucose-6-Phosphate Isomerase | D-Glucose 6-phosphate <=> D-Fructose 6-phosphate | cytosol | 5.3.1.9 | 1005524.3.4785_27.peg | -
phosphoglucomutase | beta D-Glucose 1-phosphate <=> beta-D-glucose 6-phosphate | cytosol | 5.4.2.2 | (ECEC4196_RS17090 or WP_000775783.1) or (WP_000775783.1 or ECEC4196_RS17090) | -
Phosphoglucomutase | D-Glucose 1-phosphate <=> D-Glucose 6-phosphate | cytosol | 5.4.2.2, 5.4.2.5, 5.4.2.8 | ECEC4196_RS22100 or (ECEC4196_RS17090 or WP_000775783.1) | -
Salicin 6 phosphate glucohydrolase | H2O + Salicin 6-phosphate => 2-(Hydroxymethyl)phenol + beta-D-glucose 6-phosphate | cytosol | 3.2.1.86 | ECEC4196_RS09000 or (WP_000110348.1 or WP_000078749.1 or ECEC4196_RS08025 or WP_001301828.1) or (WP_000110348.1 or WP_000078749.1 or ECEC4196_RS08025 or WP_001301828.1) | -
Arbutin 6-phosphate glucohydrolase | Arbutin 6-phosphate + H2O => D-Glucose 6-phosphate + Hydroquinone | cytosol | 3.2.1.86 | WP_000110348.1 or WP_000078749.1 or WP_001301828.1 or ECEC4196_RS08025 | -
Arbutin 6-phosphate glucohydrolase | Arbutin 6-phosphate + H2O => beta-D-glucose 6-phosphate + Hydroquinone | cytosol | 3.2.1.86 | ECEC4196_RS09000 or (WP_001301828.1 or ECEC4196_RS08025 or WP_000110348.1 or WP_000078749.1) or (WP_000078749.1 or WP_000110348.1 or WP_001301828.1 or ECEC4196_RS08025) | -
alpha-D-Hexose 1-phosphate 1,6-phosphomutase | alpha-D-Hexose 1-phosphate <=> alpha-D-Hexose 6-phosphate | cytosol | - | WP_000775783.1 or ECEC4196_RS17090 | -
alcohol dehydrogenase (ethanol) | Ethanol + NAD+ <=> Acetaldehyde + H+ + NADH | cytosol | 1.1.1.1, 1.1.1.71 | (ECEC4196_RS23805 or ECEC4196_RS16530 or ECEC4196_RS18060 or ECEC4196_RS04610 or ECEC4196_RS01020) or (ECEC4196_RS04610 or ECEC4196_RS18060 or ECEC4196_RS01020 or ECEC4196_RS16530 or ECEC4196_RS23805) | -
Aldehyde Dehydrogenase (Acetaldehyde, NAD) | Acetaldehyde + H2O + NAD+ => Acetate + 2 H+ + NADH | cytosol | 1.2.1.3, 1.2.1.5 | WP_001075666.1 or WP_000115947.1 or WP_001301920.1 or WP_000153502.1 or WP_000048659.1 | -
Acetyl Coenzyme A Synthetase | Acetate + ATP + CoA => Acetyl-CoA + AMP + Diphosphate | cytosol | 6.2.1.1 | ECEC4196_RS01975 or WP_000078217.1 | -
pyruvate dehydrogenase (dihydrolipoamide) reversible | S-Acetyldihydrolipoamide + CoA <=> Acetyl-CoA + dihydrolipoamide | cytosol | 2.3.1.12 | ECEC4196_RS24980 | -
pyruvate dehydrogenase (dihydrolipoamide dehydrogenase) | dihydrolipoamide + NAD+ => H+ + lipoamide + NADH | cytosol | 1.8.1.4 | ECEC4196_RS24975 or ECEC4196_RS24975 or ECEC4196_RS23950 | -
aldehyde dehydrogenase D glyceraldehyde NAD | D-Glyceraldehyde + H2O + NAD+ => D-glycerate + 2 H+ + NADH | cytosol | - | WP_000048659.1 or WP_000153502.1 or WP_001301920.1 or WP_000115947.1 or WP_001075666.1 | -
6-phospho-beta-glucosidase | 6-Phospho-beta-D-glucosyl-(1,4)-D-glucose + H2O => D-Glucose 6-phosphate + D-glucose | cytosol | 3.2.1.86 | (WP_000078749.1 or WP_000110348.1 or ECEC4196_RS08025 or WP_001301828.1) or (ECEC4196_RS08025 or WP_001301828.1 or WP_000110348.1 or WP_000078749.1) | -
aldose 1-epimerase (glucose), reversible | beta D-glucose <=> D-glucose | cytosol | 5.1.3.3 | (WP_001167549.1 or ECEC4196_RS21755) or ECEC4196_RS21740 | -
Hexokinase (D-Glucose:ATP) | ATP + D-glucose => ADP + D-Glucose 6-phosphate + H+ | cytosol | 2.7.1.1, 2.7.1.2 | WP_000170346.1 or ECEC4196_RS10430 | -
Enolase | D-Glycerate 2-phosphate <=> H2O + Phosphoenolpyruvate | cytosol | 4.2.1.11 | 1005524.3.3433_3.peg | -
Pyruvate Kinase | ADP + H+ + Phosphoenolpyruvate => ATP + Pyruvate | cytosol | 2.7.1.40 | 1005524.3.2019_36.peg or 1005524.3.2210_36.peg | -
L-Lactate Dehydrogenase | L-lactate + NAD+ <=> H+ + NADH + Pyruvate | cytosol | 1.1.1.27 | ECEC4196_RS04535 or ECEC4196_RS04535 | -
phosphoenolpyruvate synthase | ATP + H2O + Pyruvate => AMP + 2 H+ + Phosphoenolpyruvate + phosphate | cytosol | 2.7.9.2 | WP_000069325.1 or ECEC4196_RS15250 | -
fructose-1-phosphate kinase | ATP + D-Fructose 1-phosphate => ADP + D-Fructose 1,6-bisphosphate + H+ | cytosol | 2.7.1.56 | ((ECEC4196_RS11785 or WP_000091263.1) and unknown gene) or (ECEC4196_RS21750 or WP_000053415.1) | -
Glucose-1-phosphatase, irreversible | D-Glucose 1-phosphate + H2O => D-glucose + phosphate | cytosol | - | ECEC4196_RS20255 | -
glucose-1-phosphate adenylyltransferase | ATP + D-Glucose 1-phosphate + H+ => ADP alpha-D-glucoside(2-) + Diphosphate | cytosol | 2.7.7.27 | (ECEC4196_RS05575 or WP_000253975.1) and unknown gene | -
ATPD-glucose 6-phosphotransferase | ATP + beta D-glucose => ADP + beta-D-glucose 6-phosphate + H+ | cytosol | 2.7.1.1 | WP_000170346.1 or ECEC4196_RS10430 | -
3-Phospho-D-erythronate hydro-lyase | 3-Phospho-D-erythronate <=> H2O + Phosphoenol-4-deoxy-3-tetrulosonate | cytosol | - | WP_001255621.1 or ECEC4196_RS11350 | -
Phosphofructokinase | ATP + D-Tagatose 6-phosphate => ADP + H+ + D-Tagatose 1,6-biphosphate | cytosol | 2.7.1.11 | (unknown gene and (WP_000091263.1 or ECEC4196_RS11785)) or ECEC4196_RS02835 or (ECEC4196_RS21750 or WP_000053415.1) | -

Genes: ECEC4196_RS08025, WP_001301828.1, WP_000078749.1, WP_000110348.1, ECEC4196_RS09000, ECEC4196_RS01975, WP_000078217.1, ECEC4196_RS20750, WP_000775783.1, ECEC4196_RS17090, ECEC4196_RS23805, ECEC4196_RS16530, ECEC4196_RS18060, ECEC4196_RS04610, ECEC4196_RS01020, WP_001075666.1, WP_000115947.1, WP_001301920.1, WP_000153502.1, WP_000048659.1, ECEC4196_RS13000, 1005524.3.3433_3.peg, 1005524.3.2598_4.peg, 1005524.3.3602_5.peg, 1005524.3.4178_5.peg, 1005524.3.3612_10.peg, 1005524.3.4684_10.peg, 1005524.3.5014_8.peg, ECEC4196_RS11785, WP_000091263.1, ECEC4196_RS21750, WP_000053415.1, ECEC4196_RS20255, WP_000789986.1, ECEC4196_RS02270, WP_001167549.1, ECEC4196_RS21755, ECEC4196_RS21740, ECEC4196_RS05575, WP_000253975.1, WP_000170346.1, ECEC4196_RS10430, ECEC4196_RS04535, ECEC4196_RS24980, ECEC4196_RS24975, ECEC4196_RS23950, WP_001255621.1, ECEC4196_RS11350, 1005524.3.2067_23.peg, 1005524.3.4675_22.peg, ECEC4196_RS02835, 1005524.3.4785_27.peg, 1005524.3.3603_30.peg, 1005524.3.4329_34.peg, 1005524.3.5167_33.peg, 1005524.3.774_33.peg, ECEC4196_RS22100, WP_000069325.1, ECEC4196_RS15250, 1005524.3.2019_36.peg, 1005524.3.2210_36.peg, 1005524.3.4678_45.peg